1263006.0 (lanl/friendlyNets), a genome-scale metabolic model of Firmicutes bacterium CAG:170: subsystems with one or two reactions
The model file names no subsystems; reactions are grouped by the subsystem or pathway that their identifiers have in BiGG, VMH, KEGG or MetaCyc, so a group may be only a fragment of its pathway.

- S-Ribosylhomocysteine => Homocysteine + 4-5-dihydroxy-2-3-pentanedione in the cytosol. S-ribosylhomocysteine lyase (EC 4.4.1.21), encoded by CDB87812.1.
Subsystem: S-adenosyl-L-methionine cycle I

- D-fructose-6-phosphate + ATP => D-fructose-1,6-bisphosphate + ADP + H+ in the cytosol. ATP:D-fructose-6-phosphate 1-phosphotransferase (EC 2.7.1.11), encoded by CDB87639.1 or CDB87638.1 or CDB88467.1.
- D-fructose-1,6-bisphosphate <=> Glycerone-phosphate + Glyceraldehyde3-phosphate in the cytosol. D-fructose-1,6-bisphosphate D-glyceraldehyde-3-phosphate-lyase (glycerone-phosphate-forming) (EC 4.1.2.13), encoded by CDB88468.1.
Subsystem: Methane metabolism

- D-Arabinose <=> D-Ribulose in the cytosol. D-arabinose aldose-ketose-isomerase (EC 5.3.1.3), encoded by CDB88276.1.
Subsystem: D-arabinose degradation II

- D-Mucic acid => 5-Dehydro-4-deoxy-D-glucarate + H2O in the cytosol. galactarate hydro-lyase (5-dehydro-4-deoxy-D-glucarate-forming) (EC 4.2.1.42), encoded by CDB86934.1.
Subsystem: Ascorbate and aldarate metabolism

- ATP + Acetate <=> Acetylphosphate + ADP in the cytosol. ATP:acetate phosphotransferase (EC 2.7.2.1, 2.7.2.15), encoded by CDB87315.1.
- Phosphate + Acetyl-CoA <=> CoA + Acetylphosphate in the cytosol. acetyl-CoA:phosphate acetyltransferase (EC 2.3.1.8), encoded by CDB87920.1.
Subsystem: Taurine and hypotaurine metabolism

- Acetaldehyde + NAD + CoA <=> NADH + Acetyl-CoA + H+ in the cytosol. acetaldehyde:NAD+ oxidoreductase (CoA-acetylating) (EC 1.2.1.10), encoded by CDB88149.1.
- 2-Oxoglutarate + L-Phenylalanine <=> L-Glutamate + Phenylpyruvate in the cytosol. L-Phenylalanine:2-oxoglutarate aminotransferase (EC 2.6.1.1, 2.6.1.5, 2.6.1.57), encoded by CDB87394.1 or CDB86533.1.
Subsystem: Phenylalanine metabolism

- UDP-N-acetyl-D-mannosamine + Undecaprenyl diphospho N-acetyl-glucosamine <=> N-Acetyl-beta-D-mannosaminyl-1,4-N-acetyl-D- glucosaminyldiphosphoundecaprenol + UDP in the cytosol. UDP-N-acetyl-D-mannosamine:N-acetyl-beta-D-glucosaminyldiphosphoundecaprenol beta-1,4-N-acetylmannosaminyltransferase (EC 2.4.1.187), encoded by CDB88084.1.
Subsystem: poly(ribitol phosphate) wall teichoic acid biosynthesis I (B. subtilis)

- L-Aspartate4-semialdehyde + Pyruvate => Dihydrodipicolinate + 2 H2O + H+ in the cytosol. L-Aspartate-4-semialdehyde hydro-lyase (adding pyruvate and cyclizing) (EC 4.2.1.52), encoded by CDB86617.1.
Subsystem: L-lysine biosynthesis I

- Glycerate + NAD <=> Tartronate semialdehyde + NADH + H+ in the cytosol. (R)-Glycerate:NAD+ oxidoreductase (EC 1.1.1.60), encoded by CDB86932.1.
- NADP + Glycerate <=> NADPH + H+ + Tartronate semialdehyde in the cytosol. (R)-Glycerate:NADP+ oxidoreductase (EC 1.1.1.60), encoded by CDB86932.1.
Subsystem: Glyoxylate and dicarboxylate metabolism

- Dephospho-CoA + ATP => 2'-(5''-triphosphoribosyl)-3'-dephospho-CoA + Adenine in the cytosol. ATP:3'-dephospho-CoA 5-triphosphoribosyltransferase (EC 2.4.2.52, 2.7.8.25), encoded by CDB87309.1.
Subsystem: citrate lyase activation

- Riboflavin + ATP => FMN + ADP + H+ in the cytosol. ATP:riboflavin 5'-phosphotransferase (EC 2.7.1.26), encoded by CDB87235.1.
- ATP + FMN => FAD + PPi in the cytosol. ATP:FMN adenylyltransferase (EC 2.7.7.2), encoded by CDB87235.1.
Subsystem: Riboflavin metabolism

- Sedoheptulose 1,7-bisphosphate <=> D-Erythrose4-phosphate + Glycerone-phosphate in the cytosol. Sedoheptulose 1,7-bisphosphate D-glyceraldehyde-3-phosphate-lyase (EC 4.1.2.-, 4.1.2.13), encoded by CDB88468.1.
- D-fructose-6-phosphate + Glyceraldehyde3-phosphate <=> D-Xylulose5-phosphate + D-Erythrose4-phosphate in the cytosol. D-Fructose 6-phosphate:D-glyceraldehyde-3-phosphate glycolaldehyde transferase (EC 2.2.1.1), encoded by CDB87013.1 or CDB86674.1 or CDB87685.1 or CDB86995.1 or CDB86675.1 or CDB86996.1 or CDB87014.1 or CDB87686.1 or CDB87012.1.
Subsystem: Carbon fixation in photosynthetic organisms

- Phosphopantetheine + ATP => PPi + Dephospho-CoA in the cytosol. ATP:pantetheine-4'-phosphate adenylyltransferase (EC 2.7.7.3), encoded by CDB87017.1.
- CoA + apo-ACP => Adenosine 3-5-bisphosphate + ACP in the cytosol. CoA:apo-[acyl-carrier-protein] pantetheinephosphotransferase (EC 2.7.8.-, 2.7.8.7), no gene assigned.
Subsystem: Pantothenate and CoA biosynthesis

- Glucose-1-phosphate + TTP => dTDPglucose + PPi in the cytosol. dTTP:alpha-D-glucose-1-phosphate thymidylyltransferase (EC 2.7.7.24), encoded by CDB88178.1.
- Inositol 3-phosphate + H2O => Phosphate + L-Inositol in the cytosol. 1D-myo-Inositol 3-phosphate phosphohydrolase (EC 3.1.3.25), encoded by CDB87106.1.
Subsystem: Streptomycin biosynthesis

- Lipoate + ATP => Lipoyl-AMP + PPi in the cytosol. ATP:lipoate adenylyltransferase (EC 2.7.7.63), encoded by CDB87197.1 or CDB87194.1.
- (R)-Lipoic acid + ATP => PPi + Lipoyl-AMP in the cytosol. ATP:lipoate adenylyltransferase (EC 2.7.7.63), encoded by CDB87197.1 or CDB87194.1.
Subsystem: Lipoic acid metabolism

- Isopentenyldiphosphate + Farnesyldiphosphate => trans,trans,cis-Geranylgeranyl diphosphate + PPi + H+ in the cytosol. Farnesyl diphosphate:Isopentenyl diphosphate farnesyl cistransferase (EC 2.5.1.-), encoded by CDB87872.1.
Subsystem: rubber biosynthesis

- Butanal + NADH + H+ <=> n-Butanol + NAD in the cytosol. rxn02527 (EC 1.1.1.-), encoded by CDB87735.1.
- Acetoacetate + ATP + CoA => Acetoacetyl-CoA + PPi + AMP + H+ in the cytosol. Acetoacetate:CoA ligase (AMP-forming) (EC 6.2.1.16), encoded by CDB87664.1.
Subsystem: Butanoate metabolism

- H2O + Cys-Gly <=> Glycine + L-Cysteine in the cytosol. L-cysteinylglycine dipeptidase (EC 3.4.11.1, 3.4.11.2, 3.4.11.23), encoded by CDB87507.1 or CDB87832.1 or CDB87111.1.
Subsystem: Glutathione metabolism

- ADP [cytosol] + Phosphate [cytosol] + 4 H+ [extracellular space] <=> H2O [cytosol] + ATP [cytosol] + 3 H+ [cytosol]. F(1)-ATPase (EC 3.6.3.14, 7.1.2.2), encoded by CDB87378.1 or CDB87379.1 or (CDB87384.1 and CDB87383.1 and CDB87385.1 and CDB87382.1).
- ADP [cytosol] + Phosphate [cytosol] + 4 H+ [extracellular space] => H2O [cytosol] + ATP [cytosol] + 3 H+ [cytosol]. coupling factors (F0, F1 and CF1) (EC 3.6.3.14, 7.1.2.2), no gene assigned.
Subsystem: ATP biosynthesis

- L-Alanine <=> D-Alanine in the cytosol. alanine racemase (EC 5.1.1.1), encoded by CDB87366.1 or CDB86482.1 or CDB86666.1.
- ATP + 2 D-Alanine => ADP + Phosphate + H+ + Ala-Ala in the cytosol. D-AlanineD-Alanine ligase (ADP-forming) (EC 6.3.2.4), encoded by CDB87496.1.
Subsystem: D-Alanine metabolism

- Thiamin + ATP => TPP + AMP + H+ in the cytosol. ATP:thiamine diphosphotransferase (EC 2.7.6.2), encoded by CDB88320.1.
- Pyruvate + H+ + Glyceraldehyde3-phosphate => CO2 + 1-deoxy-D-xylulose5-phosphate in the cytosol. 1-Deoxy-D-xylulose-5-phosphate pyruvate-lyase (carboxylating) (EC 2.2.1.7), encoded by CDB87041.1.
Subsystem: Thiamine metabolism

- D-Lactate + Ubiquinone-8 => Pyruvate + Ubiquinol-8 in the cytosol. D-lactate dehydrogenase (EC 1.1.-.-, 1.1.2.4, 1.1.5.-), encoded by CDB87362.1.
Subsystem: superpathway of methylglyoxal degradation

- ACTN + NAD + CoA <=> NADH + Acetyl-CoA + H+ + Acetaldehyde in the cytosol. acetyl-CoA:acetoin O-acetyltransferase (EC 2.3.1.190), encoded by CDB88659.1 or CDB88659.1.
Subsystem: acetoin degradation

- UDP-N-acetylglucosamine + Undecaprenylphosphate <=> UMP + Undecaprenyl diphospho N-acetyl-glucosamine in the cytosol. UDP-N-acetyl-D-glucosamine:undecaprenyl-phosphate N-acetyl-D-glucosamine phosphotransferase (EC 2.7.8.33), encoded by CDB87272.1.
Subsystem: enterobacterial common antigen biosynthesis

- Selenide + H2O + ATP => Selenophosphate + Phosphate + AMP + 2 H+ in the cytosol. ATP:selenide, water phosphotransferase (EC 2.7.9.3), encoded by CDB88172.1.
Subsystem: Selenocompound metabolism

- ATP + CoA + ocdca => PPi + AMP + H+ + strcoa in the cytosol. acyl-coenzyme A ligase (EC 6.2.1.3), encoded by CDB87664.1.
- ATP + CoA + Myristic acid => PPi + AMP + H+ + Myristoyl-CoA in the cytosol. acyl-coenzyme A ligase (EC 6.2.1.3), encoded by CDB87664.1.
Subsystem: long-chain fatty acid activation

- beta-Alanine + NADH + 2 H+ <=> 3-Aminopropanal + H2O + NAD in the cytosol. 3-aminopropanal:NAD+ oxidoreductase (EC 1.2.1.-, 1.2.1.19, 1.2.1.3), encoded by CDB87011.1.
Subsystem: beta-Alanine metabolism

- HMA + UDP-N-acetylglucosamine + H+ => UDP-3-O-(beta-hydroxymyristoyl)-N-acetylglucosamine + ACP in the cytosol. (R)-3-Hydroxytetradecanoly-[acyl-carrier-protein]:UDP-N-acetyl-glucosamine 3-O-(3-hydroxytetradecanoyl)transferase (EC 2.3.1.129), encoded by CDB87323.1.
Subsystem: Lipopolysaccharide biosynthesis

- Decanoate + ATP + ACP => Decanoyl-ACP + PPi + AMP + H+ in the cytosol. acyl-[acyl-carrier-protein] synthetase  (n-C10:0) (EC 6.2.1.20), encoded by CDB87323.1.
Subsystem: 9-decynoate biosynthesis

- ATP + Sedoheptulose7-phosphate => ADP + H+ + Sedoheptulose 1,7-bisphosphate in the cytosol. ATP:Sedoheptulose 7-phosphate 1-phosphotransferase (EC 2.7.1.11), encoded by CDB87639.1 or CDB87638.1 or CDB88467.1.
Subsystem: sedoheptulose bisphosphate bypass

- L-Serine + H+ + Palmitoyl-CoA => 3-Dehydrosphinganine + CoA + CO2 in the cytosol. Palmitoyl-CoA:L-serine C-palmitoyltransferase (decarboxylating) (EC 2.3.1.50), encoded by CDB86903.1.
Subsystem: Sphingolipid metabolism

- alpha-L-Rhamnose <=> beta-L-Rhamnose in the cytosol. RXN0-5306 (EC 5.1.3.-, 5.1.3.32), encoded by CDB87470.1.
- 6-deoxy-alpha-L-galactopyranose <=> 6-deoxy-beta-L-galactopyranose in the cytosol. RXN0-5298 (EC 5.1.3.-, 5.1.3.29), encoded by CDB87096.1.
Subsystem: superpathway of fucose and rhamnose degradation

- Corrinoid-Fe-S-proteins + Acetyl-CoA <=> CH3-Co(III)FeSP + CoA + CO in the cytosol. acetyl-CoA:corrinoid protein O-acetyltransferase (EC 2.3.1.169), encoded by CDB88046.1 or CDB86593.1.
- 2 Oxidized-ferredoxins + H2O + CO <=> 2 Reduced-ferredoxins + CO2 + 3 H+ in the cytosol. rxn40505_c0 (EC 1.2.7.4), encoded by CDB86591.1.
Subsystem: reductive acetyl coenzyme A pathway I (homoacetogenic bacteria)

- H2O + H+ + 5-Methylthioadenosine => 5'-Deoxy-5'-methylthioinosine + NH3 in the cytosol. S-methyl-5'-thioadenosine amidohydrolase (EC 3.5.4.31), encoded by CDB88579.1 or CDB87174.1 or CDB88579.1.
Subsystem: S-methyl-5'-thioadenosine degradation III

- Oxidized-flavodoxins + H2O + 1-Hydroxy-2-methyl-2-butenyl 4-diphosphate <=> Reduced-flavodoxins + 2 H+ + 2-C-methyl-D-erythritol2-4-cyclodiphosphate in the cytosol. rxn43581_c0 (EC 1.17.7.3), encoded by CDB87876.1.
Subsystem: methylerythritol phosphate pathway I

- UDP-2-acetamido-2,6-dideoxy-beta-L-talose <=> UDP-2-acetamido-2,6-dideoxy-L-galactose(2-) in the cytosol. UDP-2-acetamido-2,6-dideoxy-beta-L-talose 2-epimerase (EC 5.1.3.28), encoded by CDB86501.1.
Subsystem: UDP-N-acetyl-beta-L-fucosamine biosynthesis

- Phosphate + Maltotetraose => Glucose-1-phosphate + Amylotriose in the cytosol. maltodextrin phosphorylase (EC 2.4.1.1), encoded by CDB87862.1 or CDB88577.1.
Subsystem: glycogen degradation I

- Carbamate + 2 H+ => CO2 + NH3 in the cytosol. carbamate hydro-lyase (EC 3.5.1.110, 4.2.1.104), no gene assigned.
Subsystem: Nitrogen metabolism

- 2-Oxo-6-aminocaproate => delta1-Piperideine-2-carboxylate + H2O + H+ in the cytosol. 6-Amino-2-oxohexanoate cyclation, no gene assigned.
Subsystem: Lysine degradation

- 2-Amino-3-carboxymuconate semialdehyde => Quinolinate + H2O in the cytosol. rxn02989, no gene assigned.
Subsystem: Tryptophan metabolism

- H2O2 + 2-Oxo-6-aminocaproate => 5-Aminopentanoate + H2O + CO2 in the cytosol. RXN-8243, no gene assigned.
Subsystem: L-lysine degradation VII

- L-Glutamine + ribose-5-phosphate + Glyceraldehyde3-phosphate => 3 H2O + Phosphate + Pyridoxal phosphate + L-Glutamate + H+ in the cytosol. pyridoxal 5'-phosphate synthase (glutamine hydrolyzing) (EC 4.3.3.6), no gene assigned.
Subsystem: pyridoxal 5'-phosphate biosynthesis II

- Enoylglutaryl-ACP-methyl-esters + NADPH + H+ => Glutaryl-ACP-methyl-esters + NADP in the cytosol. RXN-11478 (EC 1.3.1.10), no gene assigned.
- NAD + Glutaryl-ACP-methyl-esters => NADH + H+ + Enoylglutaryl-ACP-methyl-esters in the cytosol. rxn46124_c0, no gene assigned.
Subsystem: biotin biosynthesis I

- Dehydroalanine => 2-iminiopropanoate in the cytosol. rxn41492_c0, no gene assigned.
- H2O + 2-iminiopropanoate => NH3 + Pyruvate in the cytosol. rxn44493_c0, no gene assigned.
Subsystem: L-methionine biosynthesis I

- L-Cysteine => H+ + H2S + Dehydroalanine in the cytosol. rxn47875_c0, no gene assigned.
Subsystem: L-cysteine degradation II